Reactions with no subsystem in Yarrowia lipolytica CLIB122 (part 1 of 4)
Subsystem of importModel (LabFisUFV/lista-GEM), a genome-scale metabolic model of Yarrowia lipolytica CLIB122. It holds 657 reactions and 181 genes.

- UDP-D-glucose [cytoplasm] → (1-6)-beta-D-glucan [cell envelope] + H+ [cytoplasm] + UDP [cytoplasm]. 1,6-beta-glucan synthase, encoded by YALI0C14190g. Reaction included due to orthology and bidirectional BLAST with S. cerevisiae gene, added by getModelFromHomology
- acyl-CoA + 1-acyl-sn-glycerol 3-phosphate → CoA + phosphatidate in the endoplasmic reticulum membrane. 1-acyl-sn-gylcerol-3-phosphate acyltransferase (EC 2.3.1.51), encoded by YALI0E18964g or YALI0F19514g. Reaction included due to bidirectional BLAST with S. cerevisiae gene, collapsed lipid metabolism
- acyl-CoA + 1-acyl-sn-glycerol 3-phosphate → CoA + phosphatidate in the lipid particle. 1-acyl-sn-gylcerol-3-phosphate acyltransferase (EC 2.3.1.51), encoded by YALI0E18964g or YALI0F10010g or YALI0D17534g. Reaction included due to bidirectional BLAST with S. cerevisiae gene, collapsed lipid metabolism
- 4-amino-4-deoxychorismate → 4-aminobenzoate + H+ + pyruvate in the cytoplasm. 4-aminobenzoate synthase (EC 4.1.3.38), encoded by YALI0D16269g. Reaction included due to orthology with S. cerevisiae gene, added by getModelFromHomology
- 4-aminobenzoate [cytoplasm] ⇌ 4-aminobenzoate [extracellular]. 4-aminobenzoate transport, no gene assigned. Modeling reaction required for intercellular transport, gene unknown
- 4-aminobenzoate [cytoplasm] ⇌ 4-aminobenzoate [mitochondrion]. 4-aminobenzoate transport, no gene assigned. Modeling reaction required for intercellular transport, gene unknown
- H+ [extracellular] + pyruvate [extracellular] ⇌ H+ [cytoplasm] + pyruvate [cytoplasm]. pyruvate transport, encoded by YALI0C15488g or YALI0C21406g or YALI0D20108g or YALI0D24607g or YALI0E32901g. Reaction included due to orthology with S. cerevisiae gene, added by getModelFromHomology
- H+ [cytoplasm] + pyruvate [cytoplasm] → H+ [mitochondrion] + pyruvate [mitochondrion]. pyruvate transport, encoded by YALI0F00264g and YALI0C03223g. Reaction included due to orthology with S. cerevisiae gene, added by getModelFromHomology
- 4-diphospho-1D-myo-inositol pentakisphosphate + H2O ⇌ 2 H+ + myo-inositol hexakisphosphate + phosphate in the cytoplasm. 4PP-IP5 depyrophosphorylation to IP6 (EC 2.7.4.21, 2.7.4.24, 3.6.1.52, 3.6.1.60), encoded by YALI0A04675g or YALI0B13464g.
- 6-diphospho-1D-myo-inositol pentakisphosphate + H2O ⇌ 2 H+ + myo-inositol hexakisphosphate + phosphate in the cytoplasm. 6PP-IP5 depyrophosphorylation to IP6 (EC 2.7.4.21, 2.7.4.24, 3.6.1.52, 3.6.1.60), encoded by YALI0A04675g or YALI0B13464g.
- myo-inositol hexakisphosphate [cytoplasm] ⇌ myo-inositol hexakisphosphate [nucleus]. inositol hexakisphosphate transport, no gene assigned. Modeling reaction required for intercellular transport, gene unknown
- 5-diphospho-1D-myo-inositol pentakisphosphate + H2O → 2 H+ + myo-inositol hexakisphosphate + phosphate in the cytoplasm. 5-diphosphoinositol-1,2,3,4,6-pentakisphosphate diphosphohydrolase (EC 3.6.1.52, 3.6.1.60), encoded by YALI0A04675g. Reaction included due to orthology with S. cerevisiae gene, added by getModelFromHomology
- S-methyl-5-thio-alpha-D-ribose 1-phosphate ⇌ S-methyl-5-thio-D-ribulose 1-phosphate in the cytoplasm. 5-methylthioribose-1-phosphate isomerase, encoded by YALI0A16698g. Reaction curated in iYali4.0
- S-methyl-5-thio-D-ribulose 1-phosphate → 5-(methylsulfanyl)-2,3-dioxopentyl phosphate + H2O in the cytoplasm. 5-methylthio-5-deoxy-D-ribulose 1-phosphate dehydratase, encoded by YALI0C20427g. Reaction curated in iYali4.0
- 5-diphospho-1D-myo-inositol pentakisphosphate + 2 H+ + phosphate ⇌ 4,5-bis(diphospho)-1D-myo-inositol tetrakisphosphate + H2O in the cytoplasm. 5PP-IP5 pyrophosphorylation to 4,5-PP2-IP4 (EC 2.7.4.21, 2.7.4.24), encoded by YALI0B13464g. Reaction included due to orthology and bidirectional BLAST with S. cerevisiae gene, added by getModelFromHomology
- 5-diphospho-1D-myo-inositol pentakisphosphate + 2 H+ + phosphate ⇌ 5,6-bis(diphospho)-1D-myo-inositol tetrakisphosphate + H2O in the cytoplasm. 5PP-IP5 pyrophosphorylation to 5,6-PP2-IP4 (EC 2.7.4.21, 2.7.4.24), encoded by YALI0B13464g. Reaction included due to orthology and bidirectional BLAST with S. cerevisiae gene, added by getModelFromHomology
- 5,6-bis(diphospho)-1D-myo-inositol tetrakisphosphate + 3 H2O → 6 H+ + myo-inositol 1,3,4,5,6-pentakisphosphate + 3 phosphate in the cytoplasm. diphosphoinositol-1,3,4,6-tetrakisphosphate diphosphohydrolase (EC 3.6.1.52, 3.6.1.60), encoded by YALI0A04675g. Reaction included due to orthology with S. cerevisiae gene, added by getModelFromHomology
- myo-inositol 1,3,4,5,6-pentakisphosphate [cytoplasm] ⇌ myo-inositol 1,3,4,5,6-pentakisphosphate [nucleus]. 1D-myo-inositol 1,3,4,5,6-pentakisphosphate diffusion, no gene assigned. Modeling reaction required for intercellular transport, gene unknown
- 2',3'-cyclic AMP + H+ + H2O → adenosine 2'-phosphate in the cytoplasm. ADP-ribose 2,3-cyclic phosphodiesterase (EC 3.1.4.37), encoded by YALI0A20295g. Reaction included due to orthology with S. cerevisiae gene, added by getModelFromHomology
- H2O + 7,8-dihydroneopterin 3'-phosphate → 7,8-dihydroneopterin + phosphate in the cytoplasm. dihydroneopterin monophosphate dephosphorylase (EC 3.6.-.-), encoded by YALI0E33495g. Reaction included due to bidirectional BLAST with S. cerevisiae gene, added by getModelFromHomology
- 7,8-dihydroneopterin [cytoplasm] ⇌ 7,8-dihydroneopterin [mitochondrion]. dhnpt transport, no gene assigned. Modeling reaction required for intercellular transport, gene unknown
- ethyl acetate + H2O → acetate + ethanol + H+ in the cytoplasm. ethyl acetate-hydrolyzing esterase (EC 3.1.-.-), encoded by YALI0B07227g. Reaction included due to orthology with S. cerevisiae gene, added by getModelFromHomology
- acetate [cytoplasm] ⇌ acetate [extracellular]. acetate transport, encoded by YALI0C23298g or YALI0C23617g or YALI0E12837g or YALI0E27291g or YALI0F13145g or YALI0F16225g. Reaction included due to bidirectional BLAST with S. cerevisiae gene, added by getModelFromHomology
- acetate [cytoplasm] ⇌ acetate [nucleus]. acetate transport, no gene assigned. Modeling reaction required for intercellular transport, gene unknown
- ethanol [cytoplasm] ⇌ ethanol [extracellular]. ethanol transport, no gene assigned. Modeling reaction required for intercellular transport, gene unknown
- ethanol [cytoplasm] ⇌ ethanol [mitochondrion]. ethanol transport, mitochondrial, no gene assigned. Modeling reaction required for intercellular transport, gene unknown
- 2 glutathione + hydrogen peroxide ⇌ glutathione disulfide + 2 H2O in the mitochondrion. glutathione peroxidase, mitochondria, encoded by YALI0F21219g. Reaction included due to orthology with S. cerevisiae gene, added by getModelFromHomology
- heme o + NADH + oxygen → H2O + heme a + NAD in the mitochondrion. heme O monooxygenase (EC 1.18.1.6), encoded by YALI0B14839g and YALI0B02222g. Reaction included due to orthology with S. cerevisiae gene, added by getModelFromHomology
- heme a [mitochondrion] ⇌ heme a [cytoplasm]. heme a transport, no gene assigned. Modeling reaction required for intercellular transport, gene unknown
- hydrogen peroxide + TRX1 → 2 H2O + TRX1 disulphide in the cytoplasm. hydrogen peroxide reductase (thioredoxin) (EC 1.11.1.15), encoded by YALI0E31647g and YALI0B15125g. Reaction included due to orthology and bidirectional BLAST with S. cerevisiae gene, added by getModelFromHomology, manual curated grRules
- TRX1 disulphide [cytoplasm] ⇌ TRX1 disulphide [peroxisome]. oxidized thioredoxin transport, no gene assigned. Modeling reaction required for intercellular transport, gene unknown
- hydrogen peroxide + TRX1 → 2 H2O + TRX1 disulphide in the mitochondrion. hydrogen peroxide reductase (thioredoxin) (EC 1.11.1.15), encoded by YALI0F08195g and YALI0F01496g. Reaction included due to orthology and bidirectional BLAST with S. cerevisiae gene, added by getModelFromHomology, manual curated grRules
- H2O + isoamyl acetate → acetate + H+ + isoamylol in the cytoplasm. isoamyl acetate-hydrolyzing esterase (EC 3.1.-.-), encoded by YALI0B07227g. Reaction included due to orthology with S. cerevisiae gene, added by getModelFromHomology
- isoamylol [cytoplasm] ⇌ isoamylol [extracellular]. isoamyl alcohol transport, no gene assigned. Modeling reaction required for intercellular transport, gene unknown
- isoamylol [cytoplasm] ⇌ isoamylol [mitochondrion]. isoamyl alcohol transport, no gene assigned. Modeling reaction required for intercellular transport, gene unknown
- H2O + isobutyl acetate → acetate + H+ + isobutanol in the cytoplasm. isobutyl acetate-hydrolyzing esterase (EC 3.1.-.-), encoded by YALI0B07227g. Reaction included due to orthology with S. cerevisiae gene, added by getModelFromHomology
- isobutanol [cytoplasm] ⇌ isobutanol [extracellular]. isobutyl alcohol transport, no gene assigned. Modeling reaction required for intercellular transport, gene unknown
- isobutanol [cytoplasm] ⇌ isobutanol [mitochondrion]. isobutyl alcohol transport, no gene assigned. Modeling reaction required for intercellular transport, gene unknown
- H2O + leukotriene A4 ⇌ (5S,6S)-di-HETE in the cytoplasm. leukotriene A4 hydrolase (EC 3.3.2.6), encoded by YALI0F00396g. Reaction included due to bidirectional BLAST with S. cerevisiae gene, added by getModelFromHomology
- H2O + leukotriene A4 ⇌ (5S,6S)-di-HETE in the nucleus. leukotriene A4 hydrolase (EC 3.3.2.6), encoded by YALI0F00396g. Reaction included due to bidirectional BLAST with S. cerevisiae gene, added by getModelFromHomology
- H2O + leukotriene A4 ⇌ Delta(6)-trans,Delta(8)-cis-leukotriene B4 in the cytoplasm. leukotriene A4 hydrolase (EC 3.3.2.6), encoded by YALI0F00396g. Reaction included due to bidirectional BLAST with S. cerevisiae gene, added by getModelFromHomology
- H2O + leukotriene A4 ⇌ Delta(6)-trans,Delta(8)-cis-leukotriene B4 in the nucleus. leukotriene A4 hydrolase (EC 3.3.2.6), encoded by YALI0F00396g. Reaction included due to bidirectional BLAST with S. cerevisiae gene, added by getModelFromHomology
- H2O + leukotriene A4 ⇌ leukotriene B4 in the cytoplasm. leukotriene A4 hydrolase (EC 3.3.2.6), encoded by YALI0F00396g. Reaction included due to bidirectional BLAST with S. cerevisiae gene, added by getModelFromHomology
- H2O + leukotriene A4 ⇌ leukotriene B4 in the nucleus. leukotriene A4 hydrolase (EC 3.3.2.6), encoded by YALI0F00396g. Reaction included due to bidirectional BLAST with S. cerevisiae gene, added by getModelFromHomology
- H+ [cytoplasm] + NADH [cytoplasm] + ubiquinone-6 [mitochondrion] → NAD [cytoplasm] + ubiquinol-6 [mitochondrion]. NADH dehydrogenase, cytosolic/mitochondrial (EC 1.6.5.9), encoded by YALI0F25135g. Reaction included due to orthology and bidirectional BLAST with S. cerevisiae gene, added by getModelFromHomology
- H+ + NADH + ubiquinone-6 → NAD + ubiquinol-6 in the mitochondrion. NADH:ubiquinone oxidoreductase (EC 1.6.5.9), encoded by YALI0F25135g. Reaction included due to orthology and bidirectional BLAST with S. cerevisiae gene, added by getModelFromHomology
- H2O + UDP → H+ + phosphate + UMP in the Golgi. nucleoside diphosphatase (EC 3.6.1.42), encoded by YALI0C17941g. Reaction included due to orthology and bidirectional BLAST with S. cerevisiae gene, added by getModelFromHomology
- GDP + H2O → GMP + H+ + phosphate in the Golgi. nucleoside-diphosphatase (GDP), Golgi (EC 3.6.1.42), encoded by YALI0C17941g. Reaction included due to orthology and bidirectional BLAST with S. cerevisiae gene, added by getModelFromHomology
- GDP-alpha-D-mannose [cytoplasm] + GMP [Golgi] → GDP-alpha-D-mannose [Golgi] + GMP [cytoplasm]. GDP-mannose antiport, encoded by YALI0F21791g. Reaction included due to bidirectional BLAST with S. cerevisiae gene, added by getModelFromHomology
- GDP-alpha-D-mannose [cytoplasm] ⇌ GDP-alpha-D-mannose [Golgi]. GDP-alpha-D-mannose transport, no gene assigned. Modeling reaction required for intercellular transport, gene unknown
- GMP + H2O → guanosine + phosphate in the cytoplasm. 5'-nucleotidase (GMP), encoded by YALI0F26785g. Reaction included due to orthology with S. cerevisiae gene, added by getModelFromHomology
- guanosine [cytoplasm] → guanosine [mitochondrion]. guanosine transport, no gene assigned. Modeling reaction required for intercellular transport, gene unknown
- ATP [cytoplasm] + H2O [cytoplasm] + taurocholic acid [cytoplasm] → ADP [cytoplasm] + H+ [cytoplasm] + phosphate [cytoplasm] + taurocholic acid [vacuole]. taurcholate via ABC system, encoded by YALI0E14234g. Reaction included due to bidirectional BLAST with S. cerevisiae gene, added by getModelFromHomology
- hydrogen peroxide + TRX1 → 2 H2O + TRX1 disulphide in the nucleus. thioredoxin (EC 1.11.1.15), encoded by YALI0E31647g and YALI0E19448g. Reaction included due to orthology and bidirectional BLAST with S. cerevisiae gene, added by getModelFromHomology, manual curated grRules
- (R)-mevalonate [extracellular] ⇌ (R)-mevalonate [cytoplasm]. (R)-mevalonate transport, no gene assigned. Modeling reaction required for intercellular transport, gene unknown
- 3-hexaprenyl-4,5-dihydroxybenzoic acid [cytoplasm] ⇌ 3-hexaprenyl-4,5-dihydroxybenzoic acid [mitochondrion]. 3-hexaprenyl-4,5-dihydroxybenzoate transport, no gene assigned. Modeling reaction required for intercellular transport, gene unknown
- gamma-aminobutyrate [extracellular] + H+ [extracellular] → gamma-aminobutyrate [cytoplasm] + H+ [cytoplasm]. 4-aminobutyrate transport, encoded by YALI0A03135g or YALI0A07579g or YALI0A19558g or YALI0B09537g or YALI0D00495g or YALI0D15422g or YALI0D17688g or YALI0E07205g or YALI0F01078g. Reaction included due to orthology and bidirectional BLAST with S. cerevisiae gene, added by getModelFromHomology
- gamma-aminobutyrate [cytoplasm] ⇌ gamma-aminobutyrate [mitochondrion]. 4-aminobutyrate transport, no gene assigned. Modeling reaction required for intercellular transport, gene unknown
- 5-aminolevulinate [extracellular] + H+ [extracellular] → 5-aminolevulinate [cytoplasm] + H+ [cytoplasm]. 5-aminolevulinate transport, encoded by YALI0A03135g or YALI0A07579g or YALI0A19558g or YALI0D00495g or YALI0D17688g or YALI0E07205g or YALI0F01078g. Reaction included due to orthology and bidirectional BLAST with S. cerevisiae gene, added by getModelFromHomology
- 5-aminolevulinate [cytoplasm] ⇌ 5-aminolevulinate [mitochondrion]. 5-aminolevulinate transport, no gene assigned. Modeling reaction required for intercellular transport, gene unknown
- 5-formyltetrahydrofolic acid [extracellular] ⇌ 5-formyltetrahydrofolic acid [cytoplasm]. 5-formyltetrahydrofolic acid transport, no gene assigned. Modeling reaction required for intercellular transport, gene unknown
- H+ [extracellular] + 8-amino-7-oxononanoate [extracellular] ⇌ H+ [cytoplasm] + 8-amino-7-oxononanoate [cytoplasm]. 8-Amino-7-oxononanoate transport, encoded by YALI0F01078g or YALI0A19558g or YALI0E07205g or YALI0D17688g or YALI0A03135g or YALI0D00495g or YALI0E18139g or YALI0A07579g. Reaction curated in iYali4.0
- ethyl acetate [cytoplasm] → ethyl acetate [extracellular]. acetic ester transport, no gene assigned. Modeling reaction required for intercellular transport, gene unknown
- adenine [extracellular] + H+ [extracellular] → adenine [cytoplasm] + H+ [cytoplasm]. adenine transport, encoded by YALI0D07392g or YALI0F30569g.
- adenine [cytoplasm] ⇌ adenine [mitochondrion]. adenine transport, no gene assigned. Modeling reaction required for intercellular transport, gene unknown
- adenosine [extracellular] + H+ [extracellular] → adenosine [cytoplasm] + H+ [cytoplasm]. adenosine transport, encoded by YALI0C23342g. Reaction included due to orthology with S. cerevisiae gene, added by getModelFromHomology
- ADP [cytoplasm] + ATP [mitochondrion] ⇌ ADP [mitochondrion] + ATP [cytoplasm]. ADP/ATP transporter, encoded by YALI0A10659g or YALI0D08228g or YALI0F19712g. Reaction included due to bidirectional BLAST with S. cerevisiae gene, added by getModelFromHomology
- ADP [peroxisome] + ATP [cytoplasm] + H+ [peroxisome] → ADP [cytoplasm] + ATP [peroxisome] + H+ [cytoplasm]. ADP/ATP transporter, encoded by YALI0E03058g. Reaction included due to orthology and bidirectional BLAST with S. cerevisiae gene, added by getModelFromHomology
- allantoate [extracellular] → allantoate [cytoplasm]. allantoate uniport, encoded by YALI0C13574g or YALI0C16907g or YALI0D05819g or YALI0D13970g or YALI0F16423g. Reaction included due to bidirectional BLAST with S. cerevisiae gene, added by getModelFromHomology
- allantoin [extracellular] → allantoin [cytoplasm]. allantoin uniport, encoded by YALI0D05621g. Reaction included due to orthology and bidirectional BLAST with S. cerevisiae gene, added by getModelFromHomology
- ammonium [extracellular] ⇌ ammonium [cytoplasm]. ammonia transport, encoded by YALI0E27203g or YALI0F12925g or YALI0F16896g. Reaction included due to orthology and bidirectional BLAST with S. cerevisiae gene, added by getModelFromHomology
- AMP [peroxisome] + ATP [cytoplasm] + H+ [peroxisome] → AMP [cytoplasm] + ATP [peroxisome] + H+ [cytoplasm]. AMP/ATP transporter, encoded by YALI0E03058g. Reaction included due to orthology and bidirectional BLAST with S. cerevisiae gene, added by getModelFromHomology
- H+ [extracellular] + biotin [extracellular] → biotin [cytoplasm] + H+ [cytoplasm]. biotin uptake, encoded by YALI0C00627g or YALI0C17281g or YALI0C17303g. Reaction included due to bidirectional BLAST with S. cerevisiae gene, added by getModelFromHomology
- choline [extracellular] + H+ [extracellular] → choline [cytoplasm] + H+ [cytoplasm]. choline transport, encoded by YALI0A18183g. Reaction included due to orthology and bidirectional BLAST with S. cerevisiae gene, added by getModelFromHomology
- choline [cell envelope] ⇌ choline [cytoplasm]. choline transport, no gene assigned. Modeling reaction required for intercellular transport, gene unknown
- CoA [cytoplasm] → CoA [mitochondrion]. coenzyme A transport, encoded by YALI0F15433g. Reaction included due to orthology and bidirectional BLAST with S. cerevisiae gene, added by getModelFromHomology
- CMP [mitochondrion] + CTP [cytoplasm] + H+ [cytoplasm] → CMP [cytoplasm] + CTP [mitochondrion] + H+ [mitochondrion]. CTP transport, encoded by YALI0F05500g. Reaction included due to orthology and bidirectional BLAST with S. cerevisiae gene, added by getModelFromHomology
- CTP [mitochondrion] ⇌ CTP [mitochondrial membrane]. CTP transport, mitochondrion-mitochondrial membrane, no gene assigned. Modeling reaction required for intercellular transport, gene unknown
- CMP [mitochondrion] + CTP [cytoplasm] + 2 H+ [cytoplasm] → CMP [cytoplasm] + CTP [mitochondrion] + 2 H+ [mitochondrion]. CTP/CMP antiport, encoded by YALI0F05500g. Reaction included due to orthology and bidirectional BLAST with S. cerevisiae gene, added by getModelFromHomology
- cytidine [extracellular] + H+ [extracellular] → cytidine [cytoplasm] + H+ [cytoplasm]. cytidine transport, encoded by YALI0C23342g. Reaction included due to orthology with S. cerevisiae gene, added by getModelFromHomology
- cytosine [extracellular] + H+ [extracellular] → cytosine [cytoplasm] + H+ [cytoplasm]. cytosine transport, encoded by YALI0D07392g or YALI0F30569g.
- (R)-lactate [extracellular] + H+ [extracellular] ⇌ (R)-lactate [cytoplasm] + H+ [cytoplasm]. D-lactate transport, encoded by YALI0C15488g or YALI0C21406g or YALI0D20108g or YALI0D24607g or YALI0E32901g.
- (R)-lactate [cytoplasm] + H+ [cytoplasm] → (R)-lactate [mitochondrion] + H+ [mitochondrion]. D-lactate transport, no gene assigned. Modeling reaction required for intercellular transport, gene unknown
- episterol [extracellular] ⇌ episterol [cytoplasm]. episterol transport, encoded by YALI0E14729g or YALI0F17996g or YALI0D25828g or YALI0B02544g or YALI0C20265g or YALI0B12980g. Reaction curated in iYali4.0
- episterol [cytoplasm] ⇌ episterol [endoplasmic reticulum membrane]. episterol transport, cytoplasm-ER membrane, no gene assigned. Modeling reaction required for intercellular transport, gene unknown
- episterol [endoplasmic reticulum membrane] ⇌ episterol [lipid particle]. episterol transport, ER membrane-lipid particle, no gene assigned. Modeling reaction required for intercellular transport, gene unknown
- ergosterol [extracellular] ⇌ ergosterol [cytoplasm]. ergosterol transport, encoded by YALI0E14729g or YALI0F17996g or YALI0D25828g or YALI0B02544g or YALI0C20265g or YALI0B12980g. Reaction curated in iYali4.0
- ergosterol + UDP-D-glucose → ergosterol 3-beta-D-glucoside + H+ + UDP in the cytoplasm. UDP-glucose:ergosterol glucosyltransferase (EC 2.4.1.173), encoded by YALI0D18403g. Reaction included due to orthology and bidirectional BLAST with S. cerevisiae gene, added by getModelFromHomology
- ergosterol [endoplasmic reticulum] ⇌ ergosterol [cytoplasm]. ergosterol transport, no gene assigned. Modeling reaction required for intercellular transport, gene unknown
- ergosterol [cytoplasm] ⇌ ergosterol [lipid particle]. ergosterol transport, no gene assigned. Modeling reaction required for intercellular transport, gene unknown
- ergosterol [cytoplasm] ⇌ ergosterol [cell envelope]. ergosterol transport, no gene assigned. Modeling reaction required for intercellular transport, gene unknown
- ergosterol [cytoplasm] ⇌ ergosterol [endoplasmic reticulum membrane]. ergosterol transport, cytoplasm-ER membrane, no gene assigned. Modeling reaction required for intercellular transport, gene unknown
- ergosterol [endoplasmic reticulum] ⇌ ergosterol [endoplasmic reticulum membrane]. ergosterol transport, ER-ER membrane, no gene assigned. Modeling reaction required for intercellular transport, gene unknown
- ethanolamine [extracellular] ⇌ ethanolamine [cytoplasm]. ethanolamine transport, no gene assigned. Modeling reaction required for intercellular transport, gene unknown
- FADH2 [mitochondrion] → FADH2 [cytoplasm]. fadH2 transport, encoded by YALI0A16863g. Reaction included due to orthology with S. cerevisiae gene, added by getModelFromHomology
- fecosterol [extracellular] ⇌ fecosterol [cytoplasm]. fecosterol transport, encoded by YALI0B02544g or YALI0F17996g or YALI0B12980g or YALI0C20265g or YALI0E14729g. Reaction curated in iYali4.0
- fecosterol [cytoplasm] ⇌ fecosterol [endoplasmic reticulum membrane]. fecosterol transport, cytoplasm-ER membrane, no gene assigned. Modeling reaction required for intercellular transport, gene unknown
- fecosterol [endoplasmic reticulum membrane] ⇌ fecosterol [lipid particle]. fecosterol transport, ER membrane-lipid particle, no gene assigned. Modeling reaction required for intercellular transport, gene unknown
- folate [extracellular] ⇌ folate [cytoplasm]. folic acid transport, no gene assigned. Modeling reaction required for intercellular transport, gene unknown
- glutathione [extracellular] → glutathione [cytoplasm]. glutathione transport, encoded by YALI0C22616g. Reaction curated in iYali4.0
- ATP [cytoplasm] + glutathione [cytoplasm] + H2O [cytoplasm] → ADP [cytoplasm] + glutathione [vacuole] + H+ [cytoplasm] + phosphate [cytoplasm]. reduced glutathione via ABC system, encoded by YALI0E25069g or YALI0F12089g.
- glutathione [cytoplasm] ⇌ glutathione [vacuole]. glutathione transport, encoded by YALI0E25069g or YALI0F12089g. Reaction included due to orthology with S. cerevisiae gene, added by getModelFromHomology
- 1-(sn-glycero-3-phospho)-1D-myo-inositol [extracellular] ⇌ 1-(sn-glycero-3-phospho)-1D-myo-inositol [cytoplasm]. glycero-3-phospho-1-inositol transport, encoded by YALI0D08382g. Reaction included due to bidirectional BLAST with S. cerevisiae gene, added by getModelFromHomology
- 1-(sn-glycero-3-phospho)-1D-myo-inositol [cell envelope] ⇌ 1-(sn-glycero-3-phospho)-1D-myo-inositol [cytoplasm]. 1-(sn-glycero-3-phospho)-1D-myo-inositol transport, cell envelope-cytoplasm, no gene assigned. Modeling reaction required for intercellular transport, gene unknown
- sn-glycero-3-phosphocholine [extracellular] ⇌ sn-glycero-3-phosphocholine [cytoplasm]. glycero-3-phosphocholine transport, encoded by YALI0D08382g. Reaction included due to bidirectional BLAST with S. cerevisiae gene, added by getModelFromHomology
- sn-glycero-3-phosphocholine [endoplasmic reticulum membrane] ⇌ sn-glycero-3-phosphocholine [cytoplasm]. sn-glycero-3-phosphocholine transport, ER membrane-cytoplasm, no gene assigned. Modeling reaction required for intercellular transport, gene unknown
- sn-glycero-3-phosphocholine [cell envelope] ⇌ sn-glycero-3-phosphocholine [cytoplasm]. sn-glycero-3-phosphocholine transport, cell envelope-cytoplasm, no gene assigned. Modeling reaction required for intercellular transport, gene unknown
- H+ [extracellular] + L-glycine [extracellular] ⇌ H+ [cytoplasm] + L-glycine [cytoplasm]. glycine transport, encoded by YALI0B09537g or YALI0B16522g or YALI0B19492g or YALI0B19800g or YALI0C00451g or YALI0C09889g or YALI0C17237g or YALI0D15422g or YALI0E10219g or YALI0F19866g. Reaction included due to orthology and bidirectional BLAST with S. cerevisiae gene, added by getModelFromHomology
- L-glycine [cytoplasm] ⇌ L-glycine [mitochondrion]. glycine transport, no gene assigned. Modeling reaction required for intercellular transport, gene unknown
- glycogen [cytoplasm] → glycogen [vacuole]. glycogen vacuolar 'transport' via autophagy, no gene assigned. Modeling reaction required for intercellular transport, gene unknown
- GDP [mitochondrion] + GTP [cytoplasm] + H+ [cytoplasm] → GDP [cytoplasm] + GTP [mitochondrion] + H+ [mitochondrion]. GTP/GDP translocase, encoded by YALI0C14498g. Reaction included due to orthology and bidirectional BLAST with S. cerevisiae gene, added by getModelFromHomology
- guanine [extracellular] + H+ [extracellular] ⇌ guanine [cytoplasm] + H+ [cytoplasm]. guanine transport, encoded by YALI0D07392g or YALI0F30569g. Reaction included due to orthology with S. cerevisiae gene, added by getModelFromHomology
- guanine [cytoplasm] ⇌ guanine [mitochondrion]. guanine transport, no gene assigned. Modeling reaction required for intercellular transport, gene unknown
- H+ [extracellular] + myo-inositol [extracellular] → H+ [cytoplasm] + myo-inositol [cytoplasm]. inositol transport, encoded by YALI0F23903g. Reaction included due to orthology and bidirectional BLAST with S. cerevisiae gene, added by getModelFromHomology
- myo-inositol [cytoplasm] ⇌ myo-inositol [endoplasmic reticulum membrane]. myo-inositol transport, cytoplasm-ER membrane, no gene assigned. Modeling reaction required for intercellular transport, gene unknown
- iron [cytoplasm] → iron [mitochondrion]. iron (II) transport, no gene assigned. Modeling reaction required for intercellular transport, gene unknown
- isoamyl acetate [cytoplasm] → isoamyl acetate [extracellular]. isoamyl acetate transport, no gene assigned. Modeling reaction required for intercellular transport, gene unknown
- isobutyl acetate [cytoplasm] → isobutyl acetate [extracellular]. isobutyl acetate transport, no gene assigned. Modeling reaction required for intercellular transport, gene unknown
- isopentenyl diphosphate [cytoplasm] ⇌ isopentenyl diphosphate [mitochondrion]. isopentenyl diphosphate transport, no gene assigned. Modeling reaction required for intercellular transport, gene unknown
- H+ [extracellular] + L-alanine [extracellular] ⇌ H+ [cytoplasm] + L-alanine [cytoplasm]. L-alanine transport, encoded by YALI0B09537g or YALI0B16522g or YALI0B19492g or YALI0B19800g or YALI0C00451g or YALI0C09889g or YALI0C17237g or YALI0D15422g or YALI0E10219g or YALI0F19866g. Reaction included due to orthology and bidirectional BLAST with S. cerevisiae gene, added by getModelFromHomology
- H+ [extracellular] + L-arginine [extracellular] ⇌ H+ [cytoplasm] + L-arginine [cytoplasm]. L-arganine transport, encoded by YALI0B16522g or YALI0B19338g or YALI0B19492g or YALI0B19800g or YALI0C00451g or YALI0C09889g or YALI0C17237g or YALI0E10219g or YALI0F19866g. Reaction included due to orthology with S. cerevisiae gene, added by getModelFromHomology
- H+ [cytoplasm] + L-arginine [cytoplasm] → H+ [mitochondrion] + L-arginine [mitochondrion]. arginine transport, no gene assigned. Modeling reaction required for intercellular transport, gene unknown
- H+ [extracellular] + L-asparagine [extracellular] ⇌ H+ [cytoplasm] + L-asparagine [cytoplasm]. L-asparagine transport, encoded by YALI0B16522g or YALI0B19492g or YALI0B19800g or YALI0C00451g or YALI0C09889g or YALI0C17237g or YALI0D15422g or YALI0E10219g or YALI0F19866g. Reaction included due to orthology with S. cerevisiae gene, added by getModelFromHomology
- H+ [vacuole] + L-asparagine [cytoplasm] → H+ [cytoplasm] + L-asparagine [vacuole]. L-asparagine transport, encoded by YALI0F30063g. Reaction included due to orthology and bidirectional BLAST with S. cerevisiae gene, added by getModelFromHomology
- L-asparagine [cytoplasm] → L-asparagine [mitochondrion]. asparagine transport, no gene assigned. Modeling reaction required for intercellular transport, gene unknown
- H+ [vacuole] + L-aspartate [vacuole] → H+ [cytoplasm] + L-aspartate [cytoplasm]. L-aspartate transport, encoded by YALI0D11836g. Reaction included due to orthology and bidirectional BLAST with S. cerevisiae gene, added by getModelFromHomology
- H+ [extracellular] + L-aspartate [extracellular] ⇌ H+ [cytoplasm] + L-aspartate [cytoplasm]. L-aspartate transport, encoded by YALI0B16522g or YALI0B19492g or YALI0B19800g or YALI0C00451g or YALI0C09889g or YALI0C17237g or YALI0D15422g or YALI0E10219g or YALI0E20713g or YALI0F19866g. Reaction included due to orthology with S. cerevisiae gene, added by getModelFromHomology
- L-aspartate [cytoplasm] + L-glutamate [peroxisome] ⇌ L-glutamate [cytoplasm] + L-aspartate [peroxisome]. aspartate-glutamate transporter, no gene assigned. Modeling reaction required for intercellular transport, gene unknown
- L-aspartate [mitochondrion] + L-glutamate [cytoplasm] → L-aspartate [cytoplasm] + L-glutamate [mitochondrion]. aspartate-glutamate transporter, encoded by YALI0D26147g. Reaction included due to orthology and bidirectional BLAST with S. cerevisiae gene, added by getModelFromHomology
- L-glutamate [cytoplasm] → L-glutamate [mitochondrion]. L-glutamate transport, encoded by YALI0D26147g. Reaction included due to orthology and bidirectional BLAST with S. cerevisiae gene, added by getModelFromHomology
- H+ [extracellular] + L-glutamate [extracellular] ⇌ H+ [cytoplasm] + L-glutamate [cytoplasm]. L-glutamate transport, encoded by YALI0B16522g or YALI0B19492g or YALI0B19800g or YALI0C00451g or YALI0C09889g or YALI0C17237g or YALI0D15422g or YALI0E10219g or YALI0E20713g or YALI0F19866g. Reaction included due to orthology with S. cerevisiae gene, added by getModelFromHomology
- L-glutamate [cytoplasm] ⇌ L-glutamate [nucleus]. L-glutamate transport, no gene assigned. Modeling reaction required for intercellular transport, gene unknown
- (R)-carnitine [extracellular] ⇌ (R)-carnitine [cytoplasm]. L-carnitine transport, encoded by YALI0C07678g. Reaction included due to orthology and bidirectional BLAST with S. cerevisiae gene, added by getModelFromHomology
- (R)-carnitine [cytoplasm] → (R)-carnitine [peroxisome]. carnitine transport, no gene assigned. Modeling reaction required for intercellular transport, gene unknown
- (R)-carnitine [cytoplasm] + O-acetylcarnitine [peroxisome] → (R)-carnitine [peroxisome] + O-acetylcarnitine [cytoplasm]. carnitine-acetylcarnitine carrier, no gene assigned. Modeling reaction required for intercellular transport, gene unknown
- (R)-carnitine [mitochondrion] + O-acetylcarnitine [cytoplasm] → (R)-carnitine [cytoplasm] + O-acetylcarnitine [mitochondrion]. carnithine-acetylcarnithine carrier, encoded by YALI0C02431g. Reaction included due to orthology and bidirectional BLAST with S. cerevisiae gene, added by getModelFromHomology
- O-acetylcarnitine [cytoplasm] → O-acetylcarnitine [mitochondrion]. O-acetylcarnintine transport into mitochondria, no gene assigned. Modeling reaction required for intercellular transport, gene unknown
- H+ [extracellular] + L-cysteine [extracellular] ⇌ H+ [cytoplasm] + L-cysteine [cytoplasm]. L-cystine transport, encoded by YALI0B16522g or YALI0B19492g or YALI0B19800g or YALI0C09889g or YALI0C17237g or YALI0E10219g or YALI0F19866g. Reaction included due to orthology and bidirectional BLAST with S. cerevisiae gene, added by getModelFromHomology
- H+ [vacuole] + L-glutamate [vacuole] → H+ [cytoplasm] + L-glutamate [cytoplasm]. L-glutamate transport, encoded by YALI0D11836g. Reaction included due to orthology and bidirectional BLAST with S. cerevisiae gene, added by getModelFromHomology
- H+ [extracellular] + L-glutamine [extracellular] ⇌ H+ [cytoplasm] + L-glutamine [cytoplasm]. L-glutamine transport, encoded by YALI0B16522g or YALI0B19492g or YALI0B19800g or YALI0C00451g or YALI0C09889g or YALI0C17237g or YALI0D15422g or YALI0E10219g or YALI0F19866g. Reaction included due to orthology with S. cerevisiae gene, added by getModelFromHomology
- H+ [vacuole] + L-glutamine [cytoplasm] → H+ [cytoplasm] + L-glutamine [vacuole]. L-glutamine transport, encoded by YALI0F30063g. Reaction included due to orthology and bidirectional BLAST with S. cerevisiae gene, added by getModelFromHomology
- L-glutamine [cytoplasm] ⇌ L-glutamine [nucleus]. L-glutamine transport, no gene assigned. Modeling reaction required for intercellular transport, gene unknown
- H+ [extracellular] + L-histidine [extracellular] ⇌ H+ [cytoplasm] + L-histidine [cytoplasm]. L-histidine transport, encoded by YALI0B16522g or YALI0B19492g or YALI0B19800g or YALI0C09889g or YALI0C17237g or YALI0E10219g or YALI0F19866g. Reaction included due to orthology and bidirectional BLAST with S. cerevisiae gene, added by getModelFromHomology
- L-histidine + S-adenosyl-L-methionine → H+ + N(pros)-methyl-L-histidine + S-adenosyl-L-homocysteine in the cytoplasm. hnRNP arginine N-methyltransferase (EC 2.1.1.-), encoded by YALI0E18282g. Reaction included due to orthology and bidirectional BLAST with S. cerevisiae gene, added by getModelFromHomology
- S-adenosyl-L-homocysteine [cytoplasm] ⇌ S-adenosyl-L-homocysteine [mitochondrion]. S-adenosyl-L-homocysteine transport, no gene assigned. Modeling reaction required for intercellular transport, gene unknown
- S-adenosyl-L-homocysteine [cytoplasm] ⇌ S-adenosyl-L-homocysteine [endoplasmic reticulum membrane]. S-adenosyl-L-homocysteine transport, cytoplasm-ER membrane, no gene assigned. Modeling reaction required for intercellular transport, gene unknown
- L-histidine [cytoplasm] → L-histidine [mitochondrion]. L-histidine transport, mitochondrial, no gene assigned. Modeling reaction required for intercellular transport, gene unknown
- H+ [extracellular] + L-isoleucine [extracellular] ⇌ H+ [cytoplasm] + L-isoleucine [cytoplasm]. L-isoleucine transport, encoded by YALI0B16522g or YALI0B19492g or YALI0B19800g or YALI0C09889g or YALI0C17237g or YALI0E10219g or YALI0F19866g. Reaction included due to orthology and bidirectional BLAST with S. cerevisiae gene, added by getModelFromHomology
- H+ [vacuole] + L-isoleucine [cytoplasm] → H+ [cytoplasm] + L-isoleucine [vacuole]. L-isoleucine transport, encoded by YALI0F30063g. Reaction included due to orthology and bidirectional BLAST with S. cerevisiae gene, added by getModelFromHomology
- (S)-lactate [extracellular] + H+ [extracellular] → (S)-lactate [cytoplasm] + H+ [cytoplasm]. L-lactate transport, encoded by YALI0C15488g or YALI0C21406g or YALI0D20108g or YALI0D24607g or YALI0E32901g.
- (S)-lactate [cytoplasm] ⇌ (S)-lactate [mitochondrion]. L-lactate transport, encoded by YALI0C15488g or YALI0C21406g or YALI0D20108g or YALI0D24607g or YALI0E32901g.
- H+ [extracellular] + L-leucine [extracellular] ⇌ H+ [cytoplasm] + L-leucine [cytoplasm]. L-leucine transport, encoded by YALI0B16522g or YALI0B19492g or YALI0B19800g or YALI0C09889g or YALI0C17237g or YALI0E10219g or YALI0F19866g. Reaction included due to orthology and bidirectional BLAST with S. cerevisiae gene, added by getModelFromHomology